4 hydroxyphenylacetate catabolism in an organism or community that the file does not name
Subsystem of C2M11 (sirno/niche_expansion_data), a genome-scale metabolic model of an organism or community that the file does not name. It holds 6 reactions and 3 genes.
The model file names no subsystems; reactions are grouped by the subsystem or pathway that their identifiers have in BiGG, VMH, KEGG or MetaCyc, so a group may be only a fragment of its pathway.

1. 3 4 dihydroxyphenylacetate 2 3 dioxygenase (DHPDO), EC 1.13.11.15
   O2 + 3-4-Dihydroxyphenylacetate → H+ + 2-Hydroxy-5-carboxymethylmuconate-Semialdehyde  (cytosol)

2. 4 carboxy 2 hydroxymuconate 6 semialdehyde dehydrogenase (CMCMSAD), EC 1.2.1.60
   H2O + NAD+ + 2-Hydroxy-5-carboxymethylmuconate-Semialdehyde → 2 H+ + NADH + 5-Carboxymethyl-2-hydroxymuconate  (cytosol)

3. 5 carboxymethyl 2 hydroxymuconate delta isomerase (CMHMI), EC 5.3.3.10
   5-Carboxymethyl-2-hydroxymuconate → 5-Carboxy-2-oxohept-3-enedioate  (cytosol)
   Genes: SEED_fig_6666666_304725_peg_1359

4. 5 carboxy 2 oxohept 3 enedioate decarboxylation (OPTCCL)
   H+ + 5-Carboxy-2-oxohept-3-enedioate → CO2 + 2-Hydroxyhepta-2-4-dienedioate  (cytosol)
   Genes: SEED_fig_6666666_304725_peg_1337 or SEED_fig_6666666_304725_peg_2760

5. 2hh24dd hydratase (2HH24DDH)
   H2O + 2-Hydroxyhepta-2-4-dienedioate → 4-Hydroxy-2-ketopimelate  (cytosol)

6. 4h2kpi Lyase (4H2KPILY), EC 4.1.2.52
   4-Hydroxy-2-ketopimelate → Pyruvate + Succinic semialdehyde  (cytosol)